One subsystem of AGORA2 Bacteroides salyersiae ERR1022329, a genome-scale metabolic model of Bacteroides salyersiae ERR1022329, version 2.01: 20 reactions and 19 genes.

reaction | equation | compartment | EC | gene rule | PMID
Deoxyribokinase | ATP + 2-deoxy-D-ribose → 2-deoxy-D-ribose 5-phosphate(2-) + ADP + H+ | cytosol | 2.7.1.15 | ERR1022329.contigs.RAST.CDS.866 or ERR1022329.contigs.RAST.CDS.2219 | -
2-Deoxy-D-ribose-5-phosphate acetaldehyde-lyase | 2-deoxy-D-ribose 5-phosphate(2-) ⇌ Acetaldehyde + Glyceraldehyde 3-phosphate | cytosol | 4.1.2.4 | ERR1022329.contigs.RAST.CDS.2332 | -
2-dehydro-3-deoxy-D-gluconate-6-phosphate | 2-Dehydro-3-deoxy-D-gluconate 6-phosphate ⇌ Glyceraldehyde 3-phosphate + Pyruvate | cytosol | 4.1.2.14 | ERR1022329.contigs.RAST.CDS.1149 and ERR1022329.contigs.RAST.CDS.1149 | -
Transaldolase | Glyceraldehyde 3-phosphate + Sedoheptulose 7-phosphate ⇌ D-Erythrose 4-phosphate + D-Fructose 6-phosphate | cytosol | 2.2.1.2 | ERR1022329.contigs.RAST.CDS.193 | -
Sedoheptulose 1,7-bisphosphate D-glyceraldehyde-3-phosphate-lyase | Sedoheptulose 1,7-bisphosphate ⇌ Dihydroxyacetone phosphate + D-Erythrose 4-phosphate | cytosol | 4.1.2.13 | ERR1022329.contigs.RAST.CDS.3558 or ERR1022329.contigs.RAST.CDS.198 | -
Transketolase | D-Erythrose 4-phosphate + D-xylulose 5-phosphate(2-) ⇌ D-Fructose 6-phosphate + Glyceraldehyde 3-phosphate | cytosol | 2.2.1.1 | ERR1022329.contigs.RAST.CDS.94 | -
Transketolase | alpha-D-Ribose 5-phosphate + D-xylulose 5-phosphate(2-) ⇌ Glyceraldehyde 3-phosphate + Sedoheptulose 7-phosphate | cytosol | 2.2.1.1 | ERR1022329.contigs.RAST.CDS.94 | -
ATPSedoheptulose 7-phosphate 1-phosphotransferase | ATP + Sedoheptulose 7-phosphate → ADP + H+ + Sedoheptulose 1,7-bisphosphate | cytosol | 2.7.1.11 | ERR1022329.contigs.RAST.CDS.554 or ERR1022329.contigs.RAST.CDS.3807 | -
beta-D-Glucose-6-phosphateNADP+ 1-oxoreductase | beta-D-glucose 6-phosphate + NADP+ ⇌ 6-phospho-D-glucono-1,5-lactone + H+ + NADPH | cytosol | 1.1.1.49 | ERR1022329.contigs.RAST.CDS.1661 | -
6-Phosphogluconolactonase | 6-phospho-D-glucono-1,5-lactone + H2O → 6-Phospho-D-gluconate + H+ | cytosol | 3.1.1.31 | ERR1022329.contigs.RAST.CDS.1660 | -
Phosphogluconate Dehydrogenase | 6-Phospho-D-gluconate + NADP+ → CO2 + NADPH + D-ribulose 5-phosphate(2-) | cytosol | 1.1.1.351, 1.1.1.44 | ERR1022329.contigs.RAST.CDS.1662 | -
Ribulose 5-Phosphate 3-Epimerase | D-ribulose 5-phosphate(2-) ⇌ D-xylulose 5-phosphate(2-) | cytosol | 5.1.3.1 | ERR1022329.contigs.RAST.CDS.3634 | -
Ribose-5-Phosphate Isomerase | alpha-D-Ribose 5-phosphate ⇌ D-ribulose 5-phosphate(2-) | cytosol | 5.3.1.6 | ERR1022329.contigs.RAST.CDS.3874 or ERR1022329.contigs.RAST.CDS.95 | -
phosphogluconate dehydrogenase, NAD-dependent | 6-Phospho-D-gluconate + NAD+ → CO2 + NADH + D-ribulose 5-phosphate(2-) | cytosol | - | ERR1022329.contigs.RAST.CDS.1662 | -
glucose 6-phosphate dehydrogenase | D-Glucose 6-phosphate + NADP+ → 6-phospho-D-glucono-1,5-lactone + H+ + NADPH | cytosol | - | ERR1022329.contigs.RAST.CDS.1661 | -
Ribokinase | ATP + D-ribose → ADP + H+ + alpha-D-Ribose 5-phosphate | cytosol | 2.7.1.15 | ERR1022329.contigs.RAST.CDS.2219 or ERR1022329.contigs.RAST.CDS.866 | -
Phosphoribosylpyrophosphate Synthetase | ATP + alpha-D-Ribose 5-phosphate ⇌ AMP + H+ + 5-Phospho-alpha-D-ribose 1-diphosphate | cytosol | 2.7.6.1 | ERR1022329.contigs.RAST.CDS.2468 | -
D-Ribulokinase | ATP + D-ribulose → ADP + H+ + D-ribulose 5-phosphate(2-) | cytosol | 2.7.1.47 | ERR1022329.contigs.RAST.CDS.93 | -
L-ribulokinase (L-ribulose) | ATP + L-Ribulose → ADP + H+ + L-Ribulose 5-phosphate | cytosol | 2.7.1.16 | ERR1022329.contigs.RAST.CDS.93 | -
Xylulokinase | ATP + D-xylulose → ADP + H+ + D-xylulose 5-phosphate(2-) | cytosol | 2.7.1.17 | ERR1022329.contigs.RAST.CDS.4253 | -

Genes: ERR1022329.contigs.RAST.CDS.866, ERR1022329.contigs.RAST.CDS.2219, ERR1022329.contigs.RAST.CDS.2332, ERR1022329.contigs.RAST.CDS.1149, ERR1022329.contigs.RAST.CDS.3558, ERR1022329.contigs.RAST.CDS.198, ERR1022329.contigs.RAST.CDS.1661, ERR1022329.contigs.RAST.CDS.1662, ERR1022329.contigs.RAST.CDS.554, ERR1022329.contigs.RAST.CDS.3807, ERR1022329.contigs.RAST.CDS.1660, ERR1022329.contigs.RAST.CDS.2468, ERR1022329.contigs.RAST.CDS.93, ERR1022329.contigs.RAST.CDS.3634, ERR1022329.contigs.RAST.CDS.3874, ERR1022329.contigs.RAST.CDS.95, ERR1022329.contigs.RAST.CDS.193, ERR1022329.contigs.RAST.CDS.94, ERR1022329.contigs.RAST.CDS.4253

Subsystem: Pentose phosphate pathway